A KEGG organism pathway
Organism: Candidatus Carsonella ruddii HT (Prokaryotes > Bacteria > other Gammaproteobacteria > Carsonella)
Genes are placed on KEGG's reference pathway by orthology. The organism may not use every step.

[Reactions]
Succinyl-CoA <=> Succinate. ATP + Succinate + CoA <=> ADP + Orthophosphate + Succinyl-CoA (R00405, EC 6.2.1.5). Catalysed by succinyl-CoA synthetase alpha subunit: sucD (A355_0118); succinyl-CoA synthetase beta subunit: sucC (A355_0119).
(S)-Malate => Oxaloacetate. (S)-Malate + Quinone <=> Oxaloacetate + Hydroquinone (R00361, EC 1.1.5.4). Catalysed by malate dehydrogenase (quinone): mqo (A355_0129).

The pathway described above: Citrate cycle (TCA cycle) - Candidatus Carsonella ruddii HT
KEGG pathway crt00020
Class: Metabolism > Carbohydrate metabolism
